Pathway: Sulfur cycle - Pseudoalteromonas piscicida
KEGG pathway ppis01320
Organism: Pseudoalteromonas piscicida (Prokaryotes > Bacteria > other Gammaproteobacteria > Pseudoalteromonas)
Projected from a reference pathway through KEGG orthologs, so not all of it need apply to this organism.
Class: Pathway map

[Assimilatory sulfate reduction, sulfate => H2S (module M00176, partly present)]
1. Sulfate => Adenylyl sulfate. ATP + Sulfate <=> Diphosphate + Adenylyl sulfate (R00529, EC 2.7.7.4). Catalysed by sulfate adenylyltransferase subunit 1: B1L02_01540; sulfate adenylyltransferase subunit 2: B1L02_01545.
2. Adenylyl sulfate => 3'-Phosphoadenylyl sulfate. ATP + Adenylyl sulfate <=> ADP + 3'-Phosphoadenylyl sulfate (R00509, EC 2.7.1.25). Catalysed by adenylylsulfate kinase: cysC (B1L02_01530).
3. 3'-Phosphoadenylyl sulfate => Sulfite. Thioredoxin + 3'-Phosphoadenylyl sulfate <=> Thioredoxin disulfide + Sulfite + Adenosine 3',5'-bisphosphate (R02021, EC 1.8.4.8). Catalysed by phosphoadenosine phosphosulfate reductase: B1L02_01460.
4. Sulfite => Hydrogen sulfide. Hydrogen sulfide + 3 NADP+ + 3 H2O <=> Sulfite + 3 NADPH + 3 H+ (R00858, EC 1.8.1.2). Catalysed by sulfite reductase (NADPH) hemoprotein beta-component: B1L02_01455.

[Further reactions]
* Hydrogen sulfide => L-Cysteine. O-Acetyl-L-serine + Hydrogen sulfide <=> L-Cysteine + Acetate (R00897, EC 2.5.1.47). Catalysed by cysteine synthase: cysK (B1L02_09925).

[Modules complete in this genome]
* Cysteine biosynthesis, serine => cysteine (M00021)
